Organism: Pseudomonas aeruginosa
Category: Metabolite Pathway / Metabolic
Propagated by homology from SMP0001934

## Summary
Phospholipids are membrane components in P. aeruginosa. All phospholipids contain sn-glycerol-3-phosphate esterified with fatty acids at the sn-1 and sn-2 positions. The reaction starts from a glycerone phosphate (dihydroxyacetone phosphate) produced in glycolysis. The glycerone phosphate is transformed into an sn-glycerol 3-phosphate (glycerol 3 phosphate) by NADPH-driven glycerol-3-phosphate dehydrogenase. sn-Glycerol 3-phosphate is transformed to a 1-acyl-sn-glycerol 3-phosphate (lysophosphatidic acid). This can be achieved by an sn-glycerol-3-phosphate acyltransferase that interacts either with a long-chain acyl-CoA or with an acyl-[acp]. The 1-acyl-sn-glycerol 3-phosphate is transformed into a 1,2-diacyl-sn-glycerol 3-phosphate (phosphatidic acid) through a 1-acylglycerol-3-phosphate O-acyltransferase. This compound is then converted into a CPD-diacylglycerol through a CTP phosphatidate cytididyltransferase. CPD-diacylglycerol can be transformed either into an L-1-phosphatidylserine or an L-1-phosphatidylglycerol-phosphate through a phosphatidylserine synthase or a phosphatidylglycerophosphate synthase, respectively. The L-1-phosphatidylserine transforms into L-1-phosphatidylethanolamine through a phosphatidylserine decarboxylase. On the other hand, L-1-phosphatidylglycerol-phosphate gets transformed into an L-1-phosphatidyl-glycerol through a phosphatidylglycerophosphatase. These 2 products combine to produce a cardiolipin and an ethanolamine. The L-1 phosphatidyl-glycerol can also interact with cardiolipin synthase resulting in a glycerol and a cardiolipin.

## Steps
1. Dihydroxyacetone phosphate + Hydrogen Ion + NADPH => NADP + Glycerol 3-phosphate; enzyme: glycerol-3-phosphate dehydrogenase (aerobic); EC 1.1.1.94
2. 3-Hydroxydodecanoyl-CoA + Glycerol 3-phosphate => Coenzyme A + LPA(12:0(3-OH)/0:0); enzyme: Glycerol-3-phosphate acyltransferase (plsB)
3. LPA(12:0(3-OH)/0:0) + Pentadecanoyl-CoA => Coenzyme A + PA(12:0(3-OH)/15:0)
4. PA(12:0(3-OH)/15:0) + Cytidine triphosphate + Hydrogen Ion => CDP-DG(12:0(3-OH)/15:0) + Pyrophosphate
5. CDP-DG(12:0(3-OH)/15:0) + L-Serine => Cytidine monophosphate + Hydrogen Ion + PS(12:0(3-OH)/15:0)
6. Hydrogen Ion + PS(12:0(3-OH)/15:0) => Carbon dioxide + PE(12:0(3-OH)/15:0); enzyme: Phosphatidylserine decarboxylase proenzyme (psd)
7. CDP-DG(12:0(3-OH)/15:0) + Glycerol 3-phosphate => Cytidine monophosphate + Hydrogen Ion + PGP(12:0(3-OH)/15:0); EC 2.7.8.5
8. Water + PGP(12:0(3-OH)/15:0) => Phosphate + PG(12:0(3-OH)/15:0); enzyme: phosphatidylglycerophosphatase
9. 2 PG(12:0(3-OH)/15:0) => Glycerol + CL(12:0(3-OH)/15:0/12:0(3-OH)/15:0); enzyme: cardiolipin synthase (clsA)
10. PE(12:0(3-OH)/15:0) + PG(12:0(3-OH)/15:0) => Ethanolamine + CL(12:0(3-OH)/15:0/12:0(3-OH)/15:0)
11. LPA(12:0(3-OH)/0:0) + acyl-[acp] => a holo-[acyl-carrier protein] + PA(12:0(3-OH)/15:0); EC 2.3.1.51
12. acyl-[acp] + Glycerol 3-phosphate => a holo-[acyl-carrier protein] + LPA(12:0(3-OH)/0:0); enzyme: Glycerol-3-phosphate acyltransferase (plsB); EC 2.3.1.15

## Linked pathways
Glycolysis and Pyruvate Dehydrogenase (SMP0000807) via Dihydroxyacetone phosphate

## Proteins
Cardiolipin synthase A (clsA, B7V5T6); acyl-[acp]; Phosphatidylserine decarboxylase proenzyme (psd, A6VD70); Glycerol-3-phosphate acyltransferase (plsB, B7V2U0)

## Metabolites
3-Hydroxydodecanoyl-CoA; CDP-DG(12:0(3-OH)/15:0); CL(12:0(3-OH)/15:0/12:0(3-OH)/15:0); Carbon dioxide; Coenzyme A; Cytidine monophosphate; Cytidine triphosphate; Dihydroxyacetone phosphate; Ethanolamine; Glycerol; Glycerol 3-phosphate; Hydrogen Ion; L-Serine; LPA(12:0(3-OH)/0:0); NADP; NADPH; PA(12:0(3-OH)/15:0); PE(12:0(3-OH)/15:0); PG(12:0(3-OH)/15:0); PGP(12:0(3-OH)/15:0); PS(12:0(3-OH)/15:0); Pentadecanoyl-CoA; Phosphate; Pyrophosphate; Water; a holo-[acyl-carrier protein]

## References
PMID 17038190, PMID 28767643, PMID 8654980, PMID 10984043, PMID 19047519

Pathway: Phospholipid Biosynthesis CL(12:0(3-OH)/15:0/12:0(3-OH)/15:0) (SMP0122126, PW123434)